One subsystem of 1091045.3 (emmamglass/PATHGENN), a genome-scale metabolic model of Cutibacterium acnes subsp. defendens ATCC 11828: 15 reactions and 13 genes.
The model file names no subsystems; reactions are grouped by the subsystem or pathway that their identifiers have in BiGG, VMH, KEGG or MetaCyc, so a group may be only a fragment of its pathway.
Gene identifiers with a prefix, such as pad:TIIST44_10720, appear to be sequence matches in KEGG and can belong to other species.

1. RXN-6321, EC 2.1.2.10
   5-Formyltetrahydrofolate + H+ → H2O + 5-10-Methenyltetrahydrofolate  (cytosol)
   Genes: pad:TIIST44_10720 or halj:G9465_05670

2. Methenyltetrahydrofolate Cyclohydrolase, EC 3.5.4.9
   H+ + 10-Formyltetrahydrofolate ⇌ 5-10-Methenyltetrahydrofolate + H2O  (cytosol)
   Genes: pad:TIIST44_01535

3. Methylenetetrahydrofolate Dehydrogenase (Nadp+), EC 1.5.1.5
   NADPH + 5-10-Methenyltetrahydrofolate ⇌ NADP + 5-10-Methylenetetrahydrofolate  (cytosol)
   Genes: pad:TIIST44_01535

4. 5-Methyltetrahydrofolate:Nad+ Oxidoreductase, EC 1.5.1.20
   NADH + H+ + 5-10-Methylenetetrahydrofolate ⇌ 5-Methyltetrahydrofolate + NAD  (cytosol)
   Genes: pra:PALO_07155 or prl:BCB70_00255

5. 5,10-methylenetetrahydrofolate reductase (FADH)-(NADP), EC 1.5.1.20
   NADPH + H+ + 5-10-Methylenetetrahydrofolate ⇌ NADP + 5-Methyltetrahydrofolate  (cytosol)
   Genes: pra:PALO_07155 or prl:BCB70_00255

6. N2-Formyl-N1-(5-phospho-D-ribosyl)glycinamide formyltransferase, EC 2.1.2.2
   N-Formyl-GAR + 2 H+ + Tetrahydrofolate ⇌ GAR + H2O + 5-10-Methenyltetrahydrofolate  (cytosol)
   Genes: pad:TIIST44_01560

7. 5-Formyltetrahydrofolate Cyclo-Ligase, EC 6.3.3.2
   ATP + 5-Formyltetrahydrofolate → ADP + Phosphate + 5-10-Methenyltetrahydrofolate  (cytosol)
   Genes: lpil:LIP_0154 or pad:TIIST44_07235

8. 10-Formyltetrahydrofolate:L-methionyl-tRNA N-formyltransferase, EC 2.1.2.9
   10-Formyltetrahydrofolate + L-Methionyl-tRNA ⇌ Tetrahydrofolate + N-Formylmethionyl-tRNA + H+  (cytosol)
   Genes: cacn:RN83_06350 or ean:Eab7_1776 or pol:Bpro_4173

9. 5,6,7,8-Tetrahydrofolate:Nadp+ Oxidoreductase, EC 1.5.1.3
   Folate + 2 NADPH + 2 H+ ⇌ 2 NADP + Tetrahydrofolate  (cytosol)
   Genes: pad:TIIST44_01165

10. 5,6,7,8-tetrahydrofolate:NADP+ oxidoreductase, EC 1.5.1.3
   NADP + Tetrahydrofolate ⇌ NADPH + H+ + Dihydrofolate  (cytosol)
   Genes: pad:TIIST44_01165

11. Dihydrofolate:NAD+ oxidoreductase, EC 1.5.1.3
   NAD + Dihydrofolate ⇌ NADH + H+ + Folate  (cytosol)
   Genes: pad:TIIST44_01165

12. 5,6,7,8-Tetrahydrofolate:NAD+ oxidoreductase, EC 1.5.1.3
   2 NAD + Tetrahydrofolate ⇌ 2 NADH + 2 H+ + Folate  (cytosol)
   Genes: pad:TIIST44_01165

13. Dihydrofolate:NADP+ oxidoreductase, EC 1.5.1.3
   NADP + Dihydrofolate ⇌ NADPH + H+ + Folate  (cytosol)
   Genes: pad:TIIST44_01165

14. 5,6,7,8-Tetrahydrofolate:NAD+ oxidoreductase, EC 1.5.1.3
   NADH + H+ + Dihydrofolate ⇌ NAD + Tetrahydrofolate  (cytosol)
   Genes: pad:TIIST44_01165

15. Formate--Tetrahydrofolate Ligase, EC 6.3.4.3
   ATP + Formate + Tetrahydrofolate ⇌ ADP + Phosphate + 10-Formyltetrahydrofolate  (cytosol)
   Genes: pad:TIIST44_04865

Subsystem: One carbon pool by folate